Pentose and glucuronate interconversions in Bacteroides sp. 43_108
Subsystem of 1896974.0 (lanl/friendlyNets), a genome-scale metabolic model of Bacteroides sp. 43_108. It holds 19 reactions and 17 genes.
The model file names no subsystems; reactions are grouped by the subsystem or pathway that their identifiers have in BiGG, VMH, KEGG or MetaCyc, so a group may be only a fragment of its pathway.

reaction | equation | compartment | EC | gene rule | PMID
rxn01114_c0: ATP:D-ribulose 5-phosphotransferase | D-Ribulose + ATP => ADP + H+ + D-Ribulose5-phosphate | cytosol | 2.7.1.16, 2.7.1.47 | OKZ17056.1 | -
rxn03043_c0: 5-Dehydro-4-deoxy-D-glucuronate ketol-isomerase | 5-Dehydro-4-deoxy-D-glucuronate <=> 2,5-Diketo-3-deoxy-D-gluconate | cytosol | 5.3.1.17 | OKZ25230.1 | -
rxn01124_c0: 2-Dehydro-3-deoxy-D-gluconate:NAD+ 5-oxidoreductase | 2-keto-3-deoxygluconate + NAD <=> NADH + H+ + 2,5-Diketo-3-deoxy-D-gluconate | cytosol | 1.1.1.125, 1.1.1.127 | OKZ19648.1 | -
rxn01292_c0: L-Arabinose aldose-ketose-isomerase | L-Arabinose <=> L-Ribulose | cytosol | 5.3.1.4 | OKZ17057.1 | -
rxn01763_c0: ATP:L-ribulose 5-phosphotransferase | ATP + L-Ribulose => ADP + H+ + L-ribulose-5-phosphate | cytosol | 2.7.1.16 | OKZ17056.1 | -
rxn04082_c0: L-ribulose-5-phosphate 4-epimerase | L-ribulose-5-phosphate <=> D-Xylulose5-phosphate | cytosol | 5.1.3.4 | OKZ17058.1 | -
rxn01044_c0: D-xylose aldose-ketose-isomerase | Xylose <=> D-Lyxulose | cytosol | 5.3.1.5 | OKZ25769.1 | -
rxn01199_c0: ATP:D-xylulose 5-phosphotransferase | D-Lyxulose + ATP => D-Xylulose5-phosphate + ADP + H+ | cytosol | 2.7.1.17 | OKZ25768.1 | -
rxn01457_c0: D-Galacturonate aldose-ketose-isomerase | D-Galacturonate <=> D-Tagaturonate | cytosol | 5.3.1.12 | OKZ19842.1 | -
rxn01857_c0: D-Altronate:NAD+ 3-oxidoreductase | D-Altronate + NAD <=> NADH + H+ + D-Tagaturonate | cytosol | 1.1.1.58 | OKZ11491.1 | -
rxn15293_c0: D-Galacturonate aldose-ketose-isomerase | galacturonate <=> D-Tagaturonate | cytosol | 5.3.1.12 | OKZ19842.1 | -
rxn01390_c0: ATP:L-xylulose 1-phosphotransferase | L-Lyxulose + ATP => L-Xylulose 1-phosphate + ADP + H+ | cytosol | 2.7.1.5 | OKZ20306.1 | -
rxn01122_c0: D-altronate hydro-lyase (2-dehydro-3-deoxy-D-gluconate-forming) | D-Altronate => H2O + 2-keto-3-deoxygluconate | cytosol | 4.2.1.7 | OKZ14030.1 | -
rxn01775_c0: D-Mannonate:NAD+ 5-oxidoreductase | D-Mannonate + NAD <=> D-Fructuronate + NADH + H+ | cytosol | 1.1.1.57 | OKZ19841.1 | -
rxn01080_c0: D-glucuronate aldose-ketose-isomerase | Glucuronate <=> D-Fructuronate | cytosol | 5.3.1.12 | OKZ19842.1 | -
rxn03885_c0: D-mannonate hydro-lyase | D-Mannonate => H2O + 2-keto-3-deoxygluconate | cytosol | 4.2.1.8 | OKZ19846.1 | -
rxn01394_c0: L-lyxose aldose-ketose-isomerase | L-Lyxulose <=> L-Lyxose | cytosol | 5.3.1.- | OKZ20305.1 | -
rxn00213_c0: UTP:alpha-D-glucose-1-phosphate uridylyltransferase | UTP + Glucose-1-phosphate => PPi + UDP-glucose | cytosol | 2.7.7.9 | - | -
rxn00211_c0: UDP-glucose:NAD+ 6-oxidoreductase | UDP-glucose + H2O + 2 NAD <=> UDPglucuronate + 2 NADH + 3 H+ | cytosol | 1.1.1.22 | OKZ10912.1 or OKZ26243.1 or OKZ21191.1 | -

Genes: OKZ10912.1, OKZ26243.1, OKZ21191.1, OKZ25768.1, OKZ17058.1, OKZ17056.1, OKZ25230.1, OKZ17057.1, OKZ25769.1, OKZ19648.1, OKZ19842.1, OKZ11491.1, OKZ20306.1, OKZ14030.1, OKZ19841.1, OKZ19846.1, OKZ20305.1